Vitamin B6 metabolism in Enterococcus faecalis ERV37
Subsystem of AGORA2 Enterococcus faecalis ERV37, a genome-scale metabolic model of Enterococcus faecalis ERV37, version 2.01. It holds 7 reactions and 8 genes.

1. 4-Hydroxy-L-threonine synthase, EC 4.2.3.1
   H2O + O-Phospho-4-hydroxy-L-threonine -> 4-Hydroxy-L-threonine + phosphate  (cytosol)
   Genes: HMPREF1333_RS12640 or WP_002368976.1

2. 4-Hydroxy-L-threonine decarboxylase
   4-Hydroxy-L-threonine + H+ <-> 3-Aminopropane-1,2-diol + CO2  (cytosol)
   Genes: WP_002355939.1

3. Erythrose 4-phosphate dehydrogenase, EC 1.2.1.72
   D-Erythrose 4-phosphate + H2O + NAD+ <-> 4-Phospho-D-erythronate + 2 H+ + NADH  (cytosol)
   Genes: 1134790.3.2757.peg

4. Erythronate 4-phosphate (4per) dehydrogenase, EC 1.1.1.290
   4-Phospho-D-erythronate + NAD+ <-> H+ + NADH + 2-Oxo-3-hydroxy-4-phosphobutanoate  (cytosol)
   Genes: 1134790.3.112_4.peg or 1134790.3.1889_4.peg

5. Pyridoxamine Kinase, EC 2.7.1.35
   ATP + Pyridoxamine -> ADP + H+ + Pyridoxamine 5-phosphate  (cytosol)
   Genes: HMPREF1333_RS12635 or WP_002356734.1

6. Pyridoxal Kinase, EC 2.7.1.35
   ATP + Pyridoxal -> ADP + H+ + Pyridoxal 5-phosphate  (cytosol)
   Genes: WP_002356734.1 or HMPREF1333_RS12635

7. Pyridoxine Kinase, EC 2.7.1.35
   ATP + Pyridoxine -> ADP + H+ + Pyridoxine 5-phosphate  (cytosol)
   Genes: HMPREF1333_RS12635 or WP_002356734.1